GCA_010120595.1 (dienerlab/2026_strain_course): sucrose degradation I (sucrose phosphotransferase)
Organism: an organism or community that the file does not name
3 reactions and 1 gene.

reaction | equation | compartment | EC | gene rule | PMID
ATP:D-fructose 6-phosphotransferase | ATP + D-Fructose → H+ + ADP + D-fructose-6-phosphate | cytosol | 2.7.1.1, 2.7.1.2 | CP038020_1_1316 | -
ATP:D-fructose 6-phosphotransferase | ATP + D-Fructose → H+ + ADP + 6-O-phosphonato-beta-D-fructofuranose | cytosol | 2.7.1.1, 2.7.1.2 | CP038020_1_1316 | -
ATP:D-fructose 6-phosphotransferase | ATP + FRUCTOSE → H+ + ADP + 6-O-phosphonato-beta-D-fructofuranose | cytosol | 2.7.1.1, 2.7.1.2 | CP038020_1_1316 | -